Membrane Lipid Metabolism in Cellulomonas massiliensis JC225
Subsystem of EMBL GEMs Cellulomonas massiliensis JC225, a genome-scale metabolic model of Cellulomonas massiliensis JC225. It holds 46 reactions and 7 genes.
The model file names no subsystems; reactions are grouped by the subsystem or pathway that their identifiers have in BiGG, VMH, KEGG or MetaCyc, so a group may be only a fragment of its pathway.

1. Acyl-CoA dehydrogenase (octanoyl-CoA), EC 1.3.99.3
   FAD + Octanoyl-CoA (n-C8:0CoA) <-> FADH2 + Trans-Oct-2-enoyl-CoA  (cytosol)

2. 3-hydroxyacyl-CoA dehydratase (3-hydroxyoctanoyl-CoA), EC 4.2.1.74
   (S)-3-Hydroxyoctanoyl-CoA <-> H2O + Trans-Oct-2-enoyl-CoA  (cytosol)
   Genes: WP_019137006.1

3. Acyl-CoA dehydrogenase (dodecanoyl-CoA), EC 1.3.99.3
   Dodecanoyl-CoA (n-C12:0CoA) + FAD -> Trans-Dodec-2-enoyl-CoA + FADH2  (cytosol)

4. 3-hydroxyacyl-CoA dehydratase (3-hydroxydodecanoyl-CoA), EC 4.2.1.74
   (S)-3-Hydroxydodecanoyl-CoA <-> Trans-Dodec-2-enoyl-CoA + H2O  (cytosol)
   Genes: WP_019137006.1

5. 3-cis-2-trans-enoyl-CoA isomerase, EC 5.3.3.8
   Tetradecenoyl-CoA (n-C14:1CoA) <-> Trans-Tetradec-2-enoyl-CoA  (cytosol)
   Genes: WP_019135685.1

6. 3-hydroxyacyl-CoA dehydratase (3-hydroxytetradecanoyl-CoA), EC 4.2.1.74
   (S)-3-Hydroxytetradecanoyl-CoA <-> H2O + Trans-Tetradec-2-enoyl-CoA  (cytosol)
   Genes: WP_019137006.1

7. 3-cis-2-trans-enoyl-CoA isomerase, EC 5.3.3.8
   Hexadecenoyl-CoA (n-C16:1CoA) <-> Trans-Hexadec-2-enoyl-CoA  (cytosol)
   Genes: WP_019135685.1

8. 3-hydroxyacyl-CoA dehydratase (3-hydroxyhexadecanoyl-CoA), EC 4.2.1.74
   (S)-3-Hydroxyhexadecanoyl-CoA <-> H2O + Trans-Hexadec-2-enoyl-CoA  (cytosol)
   Genes: WP_019137006.1

9. 3-cis-2-trans-enoyl-CoA isomerase, EC 5.3.3.8
   Octadecenoyl-CoA (n-C18:1CoA) <-> Trans-Octadec-2-enoyl-CoA  (cytosol)
   Genes: WP_019135685.1

10. 3-hydroxyacyl-CoA dehydratase (3-hydroxyoctadecanoyl-CoA), EC 4.2.1.134
   (S)-3-Hydroxyoctadecanoyl-CoA <-> H2O + Trans-Octadec-2-enoyl-CoA  (cytosol)
   Genes: WP_019137006.1

11. Acetyl-CoA C-acetyltransferase, EC 2.3.1.9
   2 Acetyl-CoA <-> Acetoacetyl-CoA + CoA  (cytosol)
   Genes: WP_019135193.1 or WP_019137007.1

12. 3-hydroxyacyl-CoA dehydrogenase (acetoacetyl-CoA), EC 1.1.1.35
   Acetoacetyl-CoA + H+ + NADH <-> (S)-3-Hydroxybutanoyl-CoA + NAD+  (cytosol)
   Genes: WP_019137006.1

13. 3-hydroxyacyl-CoA dehydratase (3-hydroxybutanoyl-CoA), EC 4.2.1.55
   (S)-3-Hydroxybutanoyl-CoA <-> Crotonoyl-CoA + H2O  (cytosol)
   Genes: WP_019137006.1

14. 3-hydroxyacyl-CoA dehydrogenase (acetoacetyl-CoA), EC 1.1.1.35
   (S)-3-Hydroxybutanoyl-CoA + NAD+ -> Acetoacetyl-CoA + H+ + NADH  (cytosol)
   Genes: WP_019135685.1 or WP_019137006.1

15. 3-ketoacyl-CoA thiolase, EC 2.3.1.9
   Acetoacetyl-CoA + CoA -> 2 Acetyl-CoA  (cytosol)
   Genes: WP_019135193.1 or WP_019137007.1

16. Acetyl-CoA C-acyltransferase (butanoyl-CoA) (r), EC 2.3.1.9
   Acetyl-CoA + Butanoyl-CoA <-> 3-Oxohexanoyl-CoA + CoA  (cytosol)
   Genes: WP_019135193.1 or WP_019137007.1

17. 3-hydroxyacyl-CoA dehydrogenase (3-oxohexanoyl-CoA), EC 1.1.1.35
   3-Oxohexanoyl-CoA + H+ + NADH <-> (S)-3-Hydroxyhexanoyl-CoA + NAD+  (cytosol)
   Genes: WP_019137006.1

18. 3-hydroxyacyl-CoA dehydratase (3-hydroxyhexanoyl-CoA), EC 4.2.1.74
   (S)-3-Hydroxyhexanoyl-CoA <-> H2O + Trans-Hex-2-enoyl-CoA  (cytosol)
   Genes: WP_019137006.1

19. 3-hydroxyacyl-CoA dehydrogenase (3-oxohexanoyl-CoA), EC 1.1.1.35
   (S)-3-Hydroxyhexanoyl-CoA + NAD+ -> 3-Oxohexanoyl-CoA + H+ + NADH  (cytosol)
   Genes: WP_019135685.1 or WP_019137006.1

20. Acetyl-CoA C-acyltransferase (hexanoyl-CoA) (r), EC 2.3.1.9
   Acetyl-CoA + Hexanoyl-CoA (n-C6:0CoA) <-> 3-Oxooctanoyl-CoA + CoA  (cytosol)
   Genes: WP_019135193.1 or WP_019137007.1

21. 3-hydroxyacyl-CoA dehydrogenase (3-oxooctanoyl-CoA), EC 1.1.1.35
   3-Oxooctanoyl-CoA + H+ + NADH <-> (S)-3-Hydroxyoctanoyl-CoA + NAD+  (cytosol)
   Genes: WP_019137006.1

22. 3-hydroxyacyl-CoA dehydrogenase (3-oxooctanoyl-CoA), EC 1.1.1.35
   (S)-3-Hydroxyoctanoyl-CoA + NAD+ -> 3-Oxooctanoyl-CoA + H+ + NADH  (cytosol)
   Genes: WP_019135685.1 or WP_019137006.1

23. Acetyl-CoA C-acyltransferase (octanoyl-CoA) (r), EC 2.3.1.9
   Acetyl-CoA + Octanoyl-CoA (n-C8:0CoA) <-> 3-Oxodecanoyl-CoA + CoA  (cytosol)
   Genes: WP_019135193.1 or WP_019137007.1

24. 3-hydroxyacyl-CoA dehydrogenase (3-oxodecanoyl-CoA), EC 1.1.1.35
   3-Oxodecanoyl-CoA + H+ + NADH <-> (S)-3-Hydroxydecanoyl-CoA + NAD+  (cytosol)
   Genes: WP_019137006.1

25. 3-hydroxyacyl-CoA dehydratase (3-hydroxydecanoyl-CoA), EC 4.2.1.74
   (S)-3-Hydroxydecanoyl-CoA <-> Trans-Dec-2-enoyl-CoA + H2O  (cytosol)
   Genes: WP_019137006.1

26. 3-hydroxyacyl-CoA dehydrogenase (3-oxodecanoyl-CoA), EC 1.1.1.35
   (S)-3-Hydroxydecanoyl-CoA + NAD+ -> 3-Oxodecanoyl-CoA + H+ + NADH  (cytosol)
   Genes: WP_019135685.1 or WP_019137006.1

27. Acetyl-CoA C-acyltransferase (dodecanoyl-CoA) (r), EC 2.3.1.9
   Acetyl-CoA + Dodecanoyl-CoA (n-C12:0CoA) <-> 3-Oxotetradecanoyl-CoA + CoA  (cytosol)
   Genes: WP_019135193.1 or WP_019137007.1

28. 3-hydroxyacyl-CoA dehydrogenase (3-oxotetradecanoyl-CoA), EC 1.1.1.35
   3-Oxotetradecanoyl-CoA + H+ + NADH <-> (S)-3-Hydroxytetradecanoyl-CoA + NAD+  (cytosol)
   Genes: WP_019137006.1

29. 3-hydroxyacyl-CoA dehydrogenase (3-oxotetradecanoyl-CoA), EC 1.1.1.35
   (S)-3-Hydroxytetradecanoyl-CoA + NAD+ -> 3-Oxotetradecanoyl-CoA + H+ + NADH  (cytosol)
   Genes: WP_019135685.1 or WP_019137006.1

30. Acetyl-CoA C-acyltransferase (tetradecanoyl-CoA) (r), EC 2.3.1.9
   Acetyl-CoA + Tetradecanoyl-CoA (n-C14:0CoA) <-> 3-Oxohexadecanoyl-CoA + CoA  (cytosol)
   Genes: WP_019135193.1 or WP_019137007.1

31. 3-hydroxyacyl-CoA dehydrogenase (3-oxohexadecanoyl-CoA), EC 1.1.1.35
   3-Oxohexadecanoyl-CoA + H+ + NADH <-> (S)-3-Hydroxyhexadecanoyl-CoA + NAD+  (cytosol)
   Genes: WP_019137006.1

32. 3-hydroxyacyl-CoA dehydrogenase (3-oxohexadecanoyl-CoA), EC 1.1.1.35
   (S)-3-Hydroxyhexadecanoyl-CoA + NAD+ -> 3-Oxohexadecanoyl-CoA + H+ + NADH  (cytosol)
   Genes: WP_019135685.1 or WP_019137006.1

33. Acetyl-CoA acyltransferase (hexadecanoyl-CoA), (r)
   3-Oxooctadecanoyl-CoA + CoA <-> Acetyl-CoA + Palmitoyl-CoA (n-C16:0CoA)  (cytosol)
   Genes: WP_019135193.1 or WP_019137007.1

34. Acetyl-CoA carboxylase, EC 6.4.1.2
   Acetyl-CoA + ATP + Bicarbonate -> ADP + H+ + Malonyl-CoA + Phosphate  (cytosol)

35. Malonyl-CoA-ACP transacylase, EC 2.3.1.86
   Acyl carrier protein + Malonyl-CoA <-> CoA + Malonyl-[acyl-carrier protein]  (cytosol)
   Genes: WP_026075417.1

36. Fatty acid biosynthesis (n-C12:0)
   Acetoacetyl-ACP + 14 H+ + 4 Malonyl-[acyl-carrier protein] + 10 NADPH -> 4 Acyl carrier protein + 4 CO2 + Dodecanoyl-ACP (n-C12:0ACP) + 5 H2O + 10 NADP+  (cytosol)

37. Acetyl-CoA ACP transacylase, EC 2.3.1.86
   Acyl carrier protein + Acetyl-CoA <-> Acetyl-ACP + CoA  (cytosol)
   Genes: WP_019136868.1

38. Beta-ketoacyl-ACP synthase, EC 2.3.1.86
   Acetyl-ACP + H+ + Malonyl-[acyl-carrier protein] -> Acyl carrier protein + Acetoacetyl-ACP + CO2  (cytosol)
   Genes: WP_019136868.1

39. 3-hydroxy-myristoyl-ACP synthesis
   Dodecanoyl-ACP (n-C12:0ACP) + 2 H+ + Malonyl-[acyl-carrier protein] + NADPH -> (R)-3-Hydroxytetradecanoyl-[acyl-carrier protein] + Acyl carrier protein + CO2 + NADP+  (cytosol)
   Genes: WP_019135194.1 and WP_019136868.1

40. Beta-ketoacyl-ACP synthase (2), EC 2.3.1.180
   Acetyl-CoA + H+ + Malonyl-[acyl-carrier protein] -> Acetoacetyl-ACP + CO2 + CoA  (cytosol)
   Genes: WP_019136868.1

41. Malonyl-ACP decarboxylase, EC 4.1.1.87
   H+ + Malonyl-[acyl-carrier protein] -> Acetyl-ACP + CO2  (cytosol)
   Genes: WP_019136868.1

42. Acetyl-CoA C-acyltransferase (decanoyl-CoA) (r), EC 2.3.1.9
   3-Oxododecanoyl-CoA + CoA -> Acetyl-CoA + Decanoyl-CoA (n-C10:0CoA)  (cytosol)
   Genes: WP_019135193.1 or WP_019137007.1

43. 3-hydroxyacyl-CoA dehydrogenase (3-oxododecanoyl-CoA), EC 1.1.1.35
   3-Oxododecanoyl-CoA + H+ + NADH <-> (S)-3-Hydroxydodecanoyl-CoA + NAD+  (cytosol)
   Genes: WP_019137006.1

44. 3-hydroxyacyl-CoA dehydrogenase (3-oxododecanoyl-CoA), EC 1.1.1.35
   (S)-3-Hydroxydodecanoyl-CoA + NAD+ -> 3-Oxododecanoyl-CoA + H+ + NADH  (cytosol)
   Genes: WP_019135685.1 or WP_019137006.1

45. 3-hydroxyacyl-CoA dehydrogenase (3-oxooctadecanoyl-CoA), peroxisomal, EC 1.1.1.35
   3-Oxooctadecanoyl-CoA + H+ + NADH <-> (S)-3-Hydroxyoctadecanoyl-CoA + NAD+  (cytosol)
   Genes: WP_019137006.1

46. 3-hydroxyacyl-CoA dehydrogenase (3-oxooctadecanoyl-CoA), EC 1.1.1.35
   (S)-3-Hydroxyoctadecanoyl-CoA + NAD+ -> 3-Oxooctadecanoyl-CoA + H+ + NADH  (cytosol)
   Genes: WP_019135685.1 or WP_019137006.1